One subsystem of 47678.1147 (emmamglass/PATHGENN), a genome-scale metabolic model of Bacteroides caccae: 13 reactions and 33 genes.
The model file names no subsystems; reactions are grouped by the subsystem or pathway that their identifiers have in BiGG, VMH, KEGG or MetaCyc, so a group may be only a fragment of its pathway.
The model names genes by KEGG entries, such as ttz:FHG85_03040. These are probably homologs, not this organism's own genes.

1. 1,4-alpha-D-Glucan:orthophosphate alpha-D-glucosyltransferase, EC 2.4.1.1
   Amylose + Glucose-1-phosphate ⇌ Starch + Phosphate  (cytosol)
   Genes: ttz:FHG85_03040 or bcac:CGC64_14655 or let:O77CONTIG1_04657 or bcac:CGC64_16425 or bcac:CGC64_00020

2. D-Glucoside glucohydrolase, EC 3.2.1.21
   D-Glucoside + H2O ⇌ ROH + D-Glucose  (cytosol)
   Genes: bcac:CGC64_08345 or bfs:BF9343_0822 or bcac:CGC64_17390 or salh:HMF8227_00894 or bcac:CGC64_16450 or bcac:CGC64_08385 or bis:DXK01_002960 or bcac:CGC64_05095 or bcac:CGC64_03220 or ttu:TERTU_3750

3. Cellobiose Glucohydrolase, EC 3.2.1.21
   CELB + H2O ⇌ 2 beta-D-Glucose  (cytosol)
   Genes: bcac:CGC64_08345 or bfs:BF9343_0822 or bcac:CGC64_17390 or salh:HMF8227_00894 or bcac:CGC64_16450 or bcac:CGC64_08385 or bis:DXK01_002960 or bcac:CGC64_05095 or bcac:CGC64_03220 or ttu:TERTU_3750

4. Isomaltose 6-alpha-D-glucanohydrolase, EC 3.2.1.10
   Brachiose + H2O ⇌ beta-D-Glucose + ALPHA-D-GLUCOSE  (cytosol)
   Genes: acm:AciX9_0202

5. maltose glucohydrolase, EC 3.2.1.20
   Maltose + H2O ⇌ 2 ALPHA-D-GLUCOSE  (cytosol)
   Genes: bcac:CGC64_02445 or bcac:CGC64_17265 or ruf:TH63_00410 or arb:A9P82_00655 or bcac:CGC64_12475 or bcac:CGC64_02485

6. R06088, EC 3.2.1.20, 3.2.1.26, 3.2.1.48
   H2O + Sucrose ⇌ ALPHA-D-GLUCOSE + FRUCTOSE  (cytosol)
   Genes: bcac:CGC64_02445 or bcac:CGC64_17265 or ruf:TH63_00410 or arb:A9P82_00655 or bcac:CGC64_12475 or bcac:CGC64_02485

7. Hexokinase, EC 2.7.1.1, 2.7.1.4
   FRUCTOSE + ATP ⇌ ADP + H+ + 6-O-phosphonato-beta-D-fructofuranose  (cytosol)
   Genes: bcac:CGC64_17260 or bme:BMEI1779 or bcac:CGC64_04050 or bcac:CGC64_16865

8. beta-D-Glucose 1-phosphate 1,6-phosphomutase, EC 5.4.2.6
   beta-D-Glucose 1-phosphate ⇌ beta-D-Glucose 6-phosphate  (cytosol)
   Genes: btho:Btheta7330_02287 or dys:G7050_16085

9. UDP glucuronic epimerase, EC 5.1.3.6
   UDPglucuronate ⇌ UDPgalacturonate  (cytosol)
   Genes: rus:RBI_I00595 or ptq:P700755_001643 or deo:CAY53_10930

10. Udp-Glucuronate Decarboxylase, EC 4.1.1.35
   H+ + UDPglucuronate → UDP-xylose + CO2  (cytosol)
   Genes: bcac:CGC64_14120

11. Udpglucose:D-Glucose-6-Phosphate 1-Alpha-D-Glucosyltransferase, Nucleus, EC 2.4.1.15
   UDP-glucose + 6-O-phosphonato-alpha-D-glucopyranose ⇌ Trehalose 6-phosphate + UDP  (cytosol)
   Genes: bcac:CGC64_01050

12. R06228, EC 3.1.3.12
   H2O + Trehalose 6-phosphate ⇌ TRHL + Phosphate  (cytosol)
   Genes: bcac:CGC64_01050

13. Maltose alpha-D-glucosylmutase, EC 5.4.99.16
   Maltose → TRHL  (cytosol)

Genes: ttz:FHG85_03040, bcac:CGC64_14655, let:O77CONTIG1_04657, bcac:CGC64_16425, bcac:CGC64_00020, bcac:CGC64_08345, bfs:BF9343_0822, bcac:CGC64_17390, salh:HMF8227_00894, bcac:CGC64_16450, bcac:CGC64_08385, bis:DXK01_002960, bcac:CGC64_05095, bcac:CGC64_03220, ttu:TERTU_3750, bcac:CGC64_17260, bme:BMEI1779, bcac:CGC64_04050, bcac:CGC64_16865, btho:Btheta7330_02287, dys:G7050_16085, bcac:CGC64_02445, bcac:CGC64_17265, ruf:TH63_00410, arb:A9P82_00655, bcac:CGC64_12475, bcac:CGC64_02485, rus:RBI_I00595, ptq:P700755_001643, deo:CAY53_10930, bcac:CGC64_14120, acm:AciX9_0202, bcac:CGC64_01050

Subsystem: Starch and sucrose metabolism